One subsystem of Path2Models BMID000000142034, a genome-scale metabolic model of Pseudomonas putida (strain W619): 3 reactions and 4 genes.
The model assigns no subsystems; reactions are grouped by the KEGG pathway of their KEGG reaction, so a group may be only a fragment of its pathway. Arrows are two-way because the pipeline did not curate directions.

reaction | equation | compartment | EC | gene rule | PMID
L-Valine:2-oxoglutarate aminotransferase | 3-methyl-2-oxobutanoate + L-glutamate <=> L-valine zwitterion + 2-oxoglutarate | intracellular | 2.6.1.42, 2.6.1.6 | PputW619_2410 or PputW619_0821 or PputW619_1481 or MetaCyc_GHHJ_2456_MONOMER | -
L-Isoleucine:2-oxoglutarate aminotransferase | 2-oxoglutarate + L-isoleucine zwitterion <=> (S)-3-methyl-2-oxovalerate + L-glutamate | intracellular | 2.6.1.42, 2.6.1.67 | PputW619_2410 or PputW619_0821 or MetaCyc_GHHJ_2456_MONOMER | -
L-Leucine:2-oxoglutarate aminotransferase | 4-methyl-2-oxopentanoate + L-glutamate <=> L-leucine zwitterion + 2-oxoglutarate | intracellular | 2.6.1.42, 2.6.1.6, 2.6.1.67 | PputW619_2410 or PputW619_0821 or MetaCyc_GHHJ_2456_MONOMER | -

Subsystem: Glucosinolate biosynthesis